L_lactis_310 (DriesClose/Validation-PaRMMoSaHN): L-leucine degradation III
Organism: an organism or community that the file does not name
21 reactions and 6 genes.

1. Ethanol:NAD+ oxidoreductase, EC 1.1.1.1
   NAD + Ethanol <=> H+ + NADH + Acetaldehyde  (cytosol)
   Genes: MAHDIM_12250

2. Glycerol:NAD+ oxidoreductase, EC 1.1.1.1
   NAD + Glycerol <=> H+ + NADH + D-Glyceraldehyde  (cytosol)
   Genes: MAHDIM_01965 or MAHDIM_02315 or MAHDIM_10890 or MAHDIM_12250

3. L-Leucine:2-oxoglutarate aminotransferase, EC 2.6.1.42
   2-Oxoglutarate + L-Leucine <=> L-Glutamate + 4MOP  (cytosol)
   Genes: MAHDIM_07335

4. L-Valine:2-oxoglutarate aminotransferase, EC 2.6.1.42
   2-Oxoglutarate + L-Valine <=> L-Glutamate + 3-Methyl-2-oxobutanoate  (cytosol)
   Genes: MAHDIM_07335

5. L-Isoleucine:2-oxoglutarate aminotransferase, EC 2.6.1.42
   2-Oxoglutarate + L-Isoleucine <=> L-Glutamate + 3MOP  (cytosol)
   Genes: MAHDIM_07335

6. (3S)-3-Methyl-2-oxopentanoate carboxy-lyase, EC 4.1.1.72
   H+ + 3MOP => CO2 + 2-Methylbutanal  (cytosol)

7. Retinol:NAD+ oxidoreductase, EC 1.1.1.1
   NAD + Retinol <=> H+ + NADH + Retinal  (cytosol)
   Genes: MAHDIM_00735 or MAHDIM_12250

8. Propane-1,3-diol:NAD+ 1-oxidoreductase, EC 1.1.1.1
   H+ + NADH + Propanal <=> NAD + Optal  (cytosol)
   Genes: MAHDIM_12250

9. Phenylethylalcohol:NAD+ oxidoreductase, EC 1.1.1.1
   NAD + 2-phenylethanol <=> H+ + NADH + alpha-Tolualdehyde  (cytosol)
   Genes: MAHDIM_12250

10. 4-Hydroxyphenylethanol:NAD+ oxidoreductase, EC 1.1.1.1
   NAD + Tyrosol <=> H+ + NADH + 4-Hydroxyphenylacetaldehyde  (cytosol)
   Genes: MAHDIM_12250

11. rxn03282, EC 1.1.1.1
   NAD + 5beta-Cholestane-3alpha,7alpha,26-triol <=> H+ + NADH + 3alpha,7alpha-Dihydroxy-5beta-cholestan-26-al  (cytosol)
   Genes: MAHDIM_12250

12. 3,4-Dihydroxyphenylethyleneglycol:NAD+ oxidoreductase, EC 1.1.1.1
   NAD + 3,4-Dihydroxyphenylethyleneglycol <=> H+ + NADH + 3,4-Dihydroxymandelaldehyde  (cytosol)
   Genes: MAHDIM_12250

13. 3-Methylbutanol:NAD(P) oxidoreductase, EC 1.1.1.1
   NAD + Isoamyl alcohol <=> H+ + NADH + 3-Methylbutanal  (cytosol)
   Genes: MAHDIM_12250

14. 1-hydroxymethylnaphthalene:NAD+ oxidoreductase, EC 1.1.1.1
   NAD + 1-Naphthalenemethanol <=> H+ + NADH + 1-Naphthaldehyde  (cytosol)
   Genes: MAHDIM_12250

15. (2-naphthyl)methanol:NAD+ oxidoreductase, EC 1.1.1.1
   NAD + (2-Naphthyl)methanol <=> H+ + NADH + 2-Naphthaldehyde  (cytosol)
   Genes: MAHDIM_12250

16. Trichloroethanol:NAD+ oxidoreductase, EC 1.1.1.1
   H+ + NADH + Chloral hydrate => H2O + NAD + Trichloroethanol  (cytosol)
   Genes: MAHDIM_12250

17. alcophosphamide:NAD+ oxidoreductase, EC 1.1.1.1
   H+ + NADH + Aldophosphamide <=> NAD + Alcophosphamide  (cytosol)
   Genes: MAHDIM_12250

18. 2-phenyl-1,3-propanediol monocarbamate:NAD+ oxidoreductase, EC 1.1.1.1
   NAD + 2-Phenyl-1,3-propanediol monocarbamate <=> H+ + NADH + 3-Carbamoyl-2-phenylpropionaldehyde  (cytosol)
   Genes: MAHDIM_12250

19. 4-hydroxy-5-phenyltetrahydro-1,3-oxazin-2-one:NAD+ oxidoreductase, EC 1.1.1.1
   NAD + 4-Hydroxy-5-phenyltetrahydro-1,3-oxazin-2-one <=> H+ + NADH + 5-Phenyl-1,3-oxazinane-2,4-dione  (cytosol)
   Genes: MAHDIM_12250

20. trans-3-Chloro-2-propene-1-ol:NAD+ oxidoreductase, EC 1.1.1.1
   NAD + trans-3-Chloro-2-propene-1-ol <=> H+ + NADH + 3-Chloroallyl aldehyde  (cytosol)
   Genes: MAHDIM_12250

21. cis-3-Chloro-2-propene-1-ol:NAD+ oxidoreductase, EC 1.1.1.1
   NAD + cis-3-Chloro-2-propene-1-ol <=> H+ + NADH + cis-3-Chloroallyl aldehyde  (cytosol)
   Genes: MAHDIM_12250

Genes: MAHDIM_12250, MAHDIM_01965, MAHDIM_02315, MAHDIM_10890, MAHDIM_07335, MAHDIM_00735